SGB_006 (petemeng/metagenomics-best-practices): 4-coumarate degradation (anaerobic)
Organism: an organism or community that the file does not name
3 reactions and 6 genes.

reaction | equation | compartment | EC | gene rule | PMID
Ferulate:CoA ligase (AMP-forming) | ATP + CoA + Ferulate -> PPi + H+ + AMP + Feruloyl-CoA | cytosol | 6.2.1.34 | SGB_006__k141_14574_10 or SGB_006__k141_30010_7 or SGB_006__k141_46508_5 | -
vanillin:NAD oxidoreductase | H2O + NAD + Vanillin -> 2 H+ + NADH + Vanillate | cytosol | 1.2.1.67 | SGB_006__k141_37182_3 or SGB_006__k141_39141_5 or SGB_006__k141_42288_2 | -
Vanillin: NAD oxidoreductase (34dhbald) | H2O + NAD + Protocatechualdehyde <-> H+ + NADH + Protocatechuate | cytosol | 1.2.1.67 | SGB_006__k141_37182_3 or SGB_006__k141_39141_5 or SGB_006__k141_42288_2 | -

Genes: SGB_006__k141_14574_10, SGB_006__k141_30010_7, SGB_006__k141_46508_5, SGB_006__k141_37182_3, SGB_006__k141_39141_5, SGB_006__k141_42288_2